One subsystem of Lahtvee2016 - Automatically generated model for S. cerevisiae - osmo600_3 (BioModels MODEL1511100017), a genome-scale metabolic model of Saccharomyces cerevisiae: 43 reactions.

- ADP [cytosol] + ATP [mitochondria] + phosphate [cytosol] + H(+) [cytosol] + H2O [mitochondria] → ADP [mitochondria] + ATP [cytosol] + phosphate [mitochondria] + H(+) [mitochondria] + H2O [cytosol]. ADP,ATP carrier protein 1, no gene assigned.
- carnitinium [mitochondria] + O-acetylcarnitine [cytosol] → carnitinium [cytosol] + O-acetylcarnitine [mitochondria]. Mitochondrial carnitine carrier, no gene assigned.
- malate [cytosol] + phosphate [mitochondria] ⇌ malate [mitochondria] + phosphate [cytosol]. Mitochondrial dicarboxylate transporter, no gene assigned.
- malate [cytosol] + citrate [mitochondria] ⇌ malate [mitochondria] + citrate [cytosol]. Tricarboxylate transport protein, no gene assigned.
- succinate [mitochondria] + malate [cytosol] ⇌ succinate [cytosol] + malate [mitochondria]. Mitochondrial dicarboxylate transporter, no gene assigned.
- succinate [cytosol] + phosphate [mitochondria] ⇌ succinate [mitochondria] + phosphate [cytosol]. Mitochondrial dicarboxylate transporter, no gene assigned.
- fumarate [mitochondria] + succinate [cytosol] → fumarate [cytosol] + succinate [mitochondria]. Succinate/fumarate mitochondrial transporter, no gene assigned.
- FADH2 [mitochondria] + fumarate [cytosol] → FAD [mitochondria] + succinate [cytosol]. Fumarate reductase (EC 1.3.1.6), no gene assigned.
- isocitrate [mitochondria] + citrate [cytosol] ⇌ isocitrate [cytosol] + citrate [mitochondria]. Tricarboxylate transport protein, no gene assigned.
- phosphate [cytosol] + H(+) [cytosol] ⇌ phosphate [mitochondria] + H(+) [mitochondria]. Mitochondrial phosphate carrier protein, no gene assigned.
- oxaloacetate [cytosol] + H(+) [cytosol] → oxaloacetate [mitochondria] + H(+) [mitochondria]. Mitochondrial oxaloacetate transport protein, no gene assigned.
- L-ornithine [cytosol] + H(+) [mitochondria] ⇌ L-ornithine [mitochondria] + H(+) [cytosol]. Mitochondrial ornithine carrier protein, no gene assigned.
- O2 [cytosol] ⇌ O2 [mitochondria]. Transport of O2, mitochondrial, no gene assigned.
- CO2 [cytosol] ⇌ CO2 [mitochondria]. Transport of CO2, mitochondrial, no gene assigned.
- ethanol [cytosol] ⇌ ethanol [mitochondria]. Transport of ethanol, mitochondrial, no gene assigned.
- NH3 [cytosol] ⇌ NH3 [mitochondria]. Transport of NH3, mitochondrial, no gene assigned.
- tetrahydrofolate [mitochondria] ⇌ tetrahydrofolate [cytosol]. Transport of tetrahydrofolate, mitochondrial, no gene assigned.
- 5,10-methylenetetrahydrofolate [mitochondria] ⇌ 5,10-methylenetetrahydrofolate [cytosol]. Transport of 5,10-methylenetetrahydrofolate, mitochondrial, no gene assigned.
- L-serine [mitochondria] ⇌ L-serine [cytosol]. Transport of L-serine, mitochondrial, no gene assigned.
- glycine [mitochondria] ⇌ glycine [cytosol]. Transport of glycine, mitochondrial, no gene assigned.
- L-proline [mitochondria] ⇌ L-proline [cytosol]. Transport of L-proline, mitochondrial, no gene assigned.
- acetate [mitochondria] ⇌ acetate [cytosol]. Transport of acetate, mitochondrial, no gene assigned.
- O-acetylcarnitine [cytosol] → O-acetylcarnitine [mitochondria]. Transport of O-acetylcarnitine, mitochondrial, no gene assigned.
- carnitinium [mitochondria] → carnitinium [cytosol]. Transport of carnitine, mitochondrial, no gene assigned.
- L-threonine [mitochondria] ⇌ L-threonine [cytosol]. Transport of L-threonine, mitochondrial, no gene assigned.
- 2-oxoadipate [mitochondria] → 2-oxoadipate [cytosol]. Transport of 2-oxoadipate, mitochondrial, no gene assigned.
- 2-isopropylmalate [cytosol] ⇌ 2-isopropylmalate [mitochondria]. Transport of 2-isopropylmalate, mitochondrial, no gene assigned.
- (R)-lactate [cytosol] + H(+) [cytosol] ⇌ (R)-lactate [mitochondria] + H(+) [mitochondria]. Transport of (R)-lactate, mitochondrial, no gene assigned.
- pyruvate [cytosol] + H(+) [cytosol] ⇌ pyruvate [mitochondria] + H(+) [mitochondria]. Transport of pyruvate, mitochondrial, no gene assigned.
- (R)-3-methyl-2-oxobutanoate [cytosol] ⇌ (R)-3-methyl-2-oxobutanoate [mitochondria]. Transport of (R)-2-oxoisovalerate, mitochondrial, no gene assigned.
- (R)-3-methyl-2-oxobutanoate [cytosol] ⇌ (R)-3-methyl-2-oxobutanoate [mitochondria]. Transport of 3-methyl-2-oxobutanoate, mitochondrial, no gene assigned.
- 3-methyl-2-oxopentanoate [cytosol] ⇌ 3-methyl-2-oxopentanoate [mitochondria]. Transport of 3-methyl-2-oxopentanoate, mitochondrial, no gene assigned.
- dihydrofolate [cytosol] ⇌ dihydrofolate [mitochondria]. Transport of dihydrofolate, mitochondrial, no gene assigned.
- acetyl-[acp] [cytosol] ⇌ acetyl-[acp] [mitochondria]. Acyl-[acyl-carrier-protein] transporter, mitochondrial, no gene assigned.
- butyryl-[acp] [cytosol] ⇌ butyryl-[acp] [mitochondria]. Acyl-[acyl-carrier-protein] transporter, mitochondrial, no gene assigned.
- hexanoyl-[acp] [cytosol] ⇌ hexanoyl-[acp] [mitochondria]. Acyl-[acyl-carrier-protein] transporter, mitochondrial, no gene assigned.
- octanoyl-[acp] [cytosol] ⇌ octanoyl-[acp] [mitochondria]. Acyl-[acyl-carrier-protein] transporter, mitochondrial, no gene assigned.
- decanoyl-[acp] [cytosol] ⇌ decanoyl-[acp] [mitochondria]. Acyl-[acyl-carrier-protein] transporter, mitochondrial, no gene assigned.
- dodecanoyl-[acp] [cytosol] ⇌ dodecanoyl-[acp] [mitochondria]. Acyl-[acyl-carrier-protein] transporter, mitochondrial, no gene assigned.
- tetradecanoyl-[acp] [cytosol] ⇌ tetradecanoyl-[acp] [mitochondria]. Acyl-[acyl-carrier-protein] transporter, mitochondrial, no gene assigned.
- hexadecanoyl-[acp] [cytosol] ⇌ hexadecanoyl-[acp] [mitochondria]. Acyl-[acyl-carrier-protein] transporter, mitochondrial, no gene assigned.
- stearoyl-[acp] [mitochondria] ⇌ stearoyl-[acp] [cytosol]. Acyl-[acyl-carrier-protein] transporter, mitochondrial, no gene assigned.
- H2O [mitochondria] ⇌ H2O [cytosol]. Transport of H2O, mitochondrial, no gene assigned.

Subsystem: Transport, mitochondrial